TrH1_transposed_filled_constrained (YahyaFarooqi/AntiGEM): Histidine metabolism
Organism: Bacillus subtilis subsp. subtilis str. 168
7 reactions and 6 genes.
The model file names no subsystems; reactions are grouped by the subsystem or pathway that their identifiers have in BiGG, VMH, KEGG or MetaCyc, so a group may be only a fragment of its pathway.

- Allantoate + H2O -> (-)-Ureidoglycolate + Urea in the cytosol. Allantoate amidinohydrolase  reversible (EC 3.5.3.4), no gene assigned. Rhea 11018, 11016; KEGG R02422; MetaNetX MNXR95767. Closed in the default model.
- H2O + L-Histidinol phosphate -> L-Histidinol + Phosphate in the cytosol. Histidinol-phosphatase (EC 3.1.3.15), encoded by hisK. Rhea 14466, 14467; KEGG R03013; MetaNetX MNXR100642.
- H2O + L-Histidinol + 2 Nicotinamide adenine dinucleotide -> 3 H+ + L-Histidine + 2 Nicotinamide adenine dinucleotide - reduced in the cytosol. Histidinol dehydrogenase (EC 1.1.1.23), encoded by hisD. Rhea 20641, 20642; KEGG R01158; MetaNetX MNXR100587.
- 1-(5-Phosphoribosyl)-5-[(5-phosphoribosylamino)methylideneamino]imidazole-4-carboxamide -> 5-[(5-phospho-1-deoxyribulos-1-ylamino)methylideneamino]-1-(5-phosphoribosyl)imidazole-4-carboxamide in the cytosol. 1-(5-phosphoribosyl)-5-[(5-phosphoribosylamino)methylideneamino)imidazole-4-carboxamide isomerase (EC 5.3.1.16), encoded by hisA. Rhea 15471, 15472; KEGG R04640; MetaNetX MNXR103169.
- ATP + Alpha-D-Ribose 5-phosphate -> AMP + H+ + 5-Phospho-alpha-D-ribose 1-diphosphate in the cytosol. Phosphoribosylpyrophosphate synthetase (EC 2.7.6.1), encoded by prs. MetaNetX MNXR103215.
- ATP + 5-Phospho-alpha-D-ribose 1-diphosphate -> Diphosphate + 1-(5-Phosphoribosyl)-ATP in the cytosol. ATP phosphoribosyltransferase (EC 2.4.2.17), encoded by hisG. Rhea 18476, 18475; KEGG R01071; MetaNetX MNXR96132.
- H2O + 1-(5-Phosphoribosyl)-ATP -> H+ + Diphosphate + 1-(5-Phosphoribosyl)-AMP in the cytosol. Phosphoribosyl-ATP pyrophosphatase (EC 3.6.1.31), encoded by hisIE. Rhea 22829, 22828; KEGG R04035; MetaNetX MNXR103155.